A KEGG organism pathway
Organism: Antarcticibacterium arcticum (Prokaryotes > Bacteria > Bacteroidota > Antarcticibacterium)
Genes are placed on KEGG's reference pathway by orthology. The organism may not use every step.

Reaction sequence 1:
Step 1: alpha-D-Glucose => alpha-D-Glucose 6-phosphate. ATP + alpha-D-Glucose <=> ADP + alpha-D-Glucose 6-phosphate (R01786, EC 2.7.1.2). Catalysed by glucokinase: glk (FK178_04455).
Step 2: alpha-D-Glucose 6-phosphate <=> D-Fructose 6-phosphate (R13199, EC 5.3.1.9). Catalysed by glucose-6-phosphate isomerase: FK178_12960.
Step 3: D-Fructose 6-phosphate => D-Fructose 1,6-bisphosphate. ATP + D-Fructose 6-phosphate <=> ADP + D-Fructose 1,6-bisphosphate (R00756, EC 2.7.1.11). Catalysed by 6-phosphofructokinase 1: pfkA (FK178_01320), pfkA (FK178_04260).
Step 4: D-Fructose 1,6-bisphosphate <=> Glycerone phosphate + D-Glyceraldehyde 3-phosphate (R01068, EC 4.1.2.13). Catalysed by fructose-bisphosphate aldolase, class II: fbaA (FK178_00060); fructose-bisphosphate aldolase, class I: FK178_07680.
Step 5: Glycerone phosphate <=> D-Glyceraldehyde 3-phosphate. D-Glyceraldehyde 3-phosphate <=> Glycerone phosphate (R01015, EC 5.3.1.1). Catalysed by triosephosphate isomerase (TIM): FK178_09065.
Step 6: D-Glyceraldehyde 3-phosphate <=> 3-Phospho-D-glyceroyl phosphate. D-Glyceraldehyde 3-phosphate + Orthophosphate + NAD+ <=> 3-Phospho-D-glyceroyl phosphate + NADH + H+ (R01061, EC 1.2.1.12, 1.2.1.59). Catalysed by glyceraldehyde 3-phosphate dehydrogenase (phosphorylating): gap (FK178_00385), FK178_00895, gap (FK178_01325); glyceraldehyde-3-phosphate dehydrogenase (NAD(P)+) (phosphorylating): FK178_05205. Alternatively: D-Glyceraldehyde 3-phosphate + Orthophosphate + NADP+ <=> 3-Phospho-D-glyceroyl phosphate + NADPH + H+ (R01063, EC 1.2.1.59). Catalysed by glyceraldehyde-3-phosphate dehydrogenase (NAD(P)+) (phosphorylating): FK178_05205.
Step 7: 3-Phospho-D-glyceroyl phosphate <=> 3-Phospho-D-glycerate. ATP + 3-Phospho-D-glycerate <=> ADP + 3-Phospho-D-glyceroyl phosphate (R01512, EC 2.7.2.3). Catalysed by phosphoglycerate kinase: FK178_12420.
Step 8: 3-Phospho-D-glycerate <=> 2-Phospho-D-glycerate. 2-Phospho-D-glycerate <=> 3-Phospho-D-glycerate (R01518, EC 5.4.2.11, 5.4.2.12). Catalysed by 2,3-bisphosphoglycerate-dependent phosphoglycerate mutase: FK178_07195; 2,3-bisphosphoglycerate-independent phosphoglycerate mutase: FK178_00225.
Step 9: 2-Phospho-D-glycerate <=> Phosphoenolpyruvate. 2-Phospho-D-glycerate <=> Phosphoenolpyruvate + H2O (R00658, EC 4.2.1.11). Catalysed by enolase 1/2/3: FK178_14700.
Step 10: Phosphoenolpyruvate => Pyruvate. ATP + Pyruvate <=> ADP + Phosphoenolpyruvate (R00200, EC 2.7.1.40). Catalysed by pyruvate kinase: pyk (FK178_11905).

Reaction sequence 2:
Step 1: Acetyl-CoA + Oxaloacetate <=> Citrate. Citrate + CoA <=> Acetyl-CoA + H2O + Oxaloacetate (R00351, EC 2.3.3.1). Catalysed by citrate synthase: FK178_14705.
Step 2: Citrate => Isocitrate. Citrate <=> cis-Aconitate + H2O (R01325, EC 4.2.1.3). Catalysed by aconitate hydratase: FK178_00680, acnA (FK178_10505). Then: Isocitrate <=> cis-Aconitate + H2O (R01900, EC 4.2.1.3). Catalysed by aconitate hydratase: FK178_00680, acnA. Alternatively: Citrate <=> Isocitrate (R01324, EC 4.2.1.3). Catalysed by aconitate hydratase: FK178_00680, acnA.
Step 3: Isocitrate => 2-Oxoglutarate. Isocitrate + NADP+ <=> Oxalosuccinate + NADPH + H+ (R01899, EC 1.1.1.42). Catalysed by isocitrate dehydrogenase: FK178_00865. Then: Oxalosuccinate <=> 2-Oxoglutarate + CO2 (R00268, EC 1.1.1.42). Catalysed by isocitrate dehydrogenase: FK178_00865. Alternatively: Isocitrate + NADP+ <=> 2-Oxoglutarate + CO2 + NADPH + H+ (R00267, EC 1.1.1.42). Catalysed by isocitrate dehydrogenase: FK178_00865.
Step 4: 2-Oxoglutarate + Enzyme N6-(lipoyl)lysine => [Dihydrolipoyllysine-residue succinyltransferase] S-succinyldihydrolipoyllysine. 2-Oxoglutarate + Thiamin diphosphate <=> 3-Carboxy-1-hydroxypropyl-ThPP + CO2 (R00621, EC 1.2.4.2). Catalysed by 2-oxoglutarate dehydrogenase E1 component: FK178_13785. Then: 3-Carboxy-1-hydroxypropyl-ThPP + Enzyme N6-(lipoyl)lysine <=> [Dihydrolipoyllysine-residue succinyltransferase] S-succinyldihydrolipoyllysine + Thiamin diphosphate (R03316, EC 1.2.4.2). Catalysed by 2-oxoglutarate dehydrogenase E1 component: FK178_13785. Alternatively: 2-Oxoglutarate + Enzyme N6-(lipoyl)lysine <=> [Dihydrolipoyllysine-residue succinyltransferase] S-succinyldihydrolipoyllysine + CO2 (R01700, EC 1.2.4.2). Catalysed by 2-oxoglutarate dehydrogenase E1 component: FK178_13785.
Step 5: [Dihydrolipoyllysine-residue succinyltransferase] S-succinyldihydrolipoyllysine => Succinyl-CoA + Enzyme N6-(dihydrolipoyl)lysine. Succinyl-CoA + Enzyme N6-(dihydrolipoyl)lysine <=> CoA + [Dihydrolipoyllysine-residue succinyltransferase] S-succinyldihydrolipoyllysine (R02570, EC 2.3.1.61). Catalysed by 2-oxoglutarate dehydrogenase E2 component (dihydrolipoamide succinyltransferase): FK178_07755, odhB (FK178_13790).
Step 6: Enzyme N6-(dihydrolipoyl)lysine => Enzyme N6-(lipoyl)lysine. Enzyme N6-(dihydrolipoyl)lysine + NAD+ <=> Enzyme N6-(lipoyl)lysine + NADH + H+ (R07618, EC 1.8.1.4). Catalysed by dihydrolipoyl dehydrogenase: lpdA (FK178_03215), lpdA (FK178_05425), lpdA (FK178_06900).
Step 7: Succinyl-CoA <=> Succinate. ATP + Succinate + CoA <=> ADP + Orthophosphate + Succinyl-CoA (R00405, EC 6.2.1.5). Catalysed by succinyl-CoA synthetase alpha subunit: sucD (FK178_03680); succinyl-CoA synthetase beta subunit: sucC (FK178_01220).
Step 8: Succinate <=> Fumarate. Quinone + Succinate <=> Hydroquinone + Fumarate (R02164, EC 1.3.5.1). Catalysed by succinate dehydrogenase flavoprotein subunit: FK178_11615; succinate dehydrogenase iron-sulfur subunit: FK178_11610; succinate dehydrogenase cytochrome b subunit: FK178_11620.
Step 9: Fumarate <=> (S)-Malate. (S)-Malate <=> Fumarate + H2O (R01082, EC 4.2.1.2). Catalysed by fumarate hydratase, class II: fumC (FK178_03510).
Step 10: (S)-Malate <=> Oxaloacetate. (S)-Malate + NAD+ <=> Oxaloacetate + NADH + H+ (R00342, EC 1.1.1.37). Catalysed by malate dehydrogenase: mdh (FK178_14850).

Reaction sequence 3:
Step 1: D-Fructose 6-phosphate + D-Glyceraldehyde 3-phosphate <=> D-Erythrose 4-phosphate + D-Xylulose 5-phosphate (R01067, EC 2.2.1.1). Catalysed by transketolase: FK178_00760, FK178_00765.
Step 2: D-Erythrose 4-phosphate + D-Fructose 6-phosphate <=> Sedoheptulose 7-phosphate + D-Glyceraldehyde 3-phosphate. Sedoheptulose 7-phosphate + D-Glyceraldehyde 3-phosphate <=> D-Erythrose 4-phosphate + D-Fructose 6-phosphate (R08575, EC 2.2.1.2). Catalysed by transaldolase: fsa (FK178_07395).
Step 3: Sedoheptulose 7-phosphate + D-Glyceraldehyde 3-phosphate <=> D-Ribose 5-phosphate + D-Xylulose 5-phosphate (R01641, EC 2.2.1.1). Catalysed by transketolase: FK178_00760, FK178_00765.
Step 4: D-Xylulose 5-phosphate <=> D-Ribulose 5-phosphate. D-Ribulose 5-phosphate <=> D-Xylulose 5-phosphate (R01529, EC 5.1.3.1). Catalysed by ribulose-phosphate 3-epimerase: FK178_00020, rpe (FK178_05400).
Step 5: D-Ribulose 5-phosphate <=> D-Ribose 5-phosphate. D-Ribose 5-phosphate <=> D-Ribulose 5-phosphate (R01056, EC 5.3.1.6). Catalysed by ribose 5-phosphate isomerase B: rpiB (FK178_12320).

Reaction sequence 4:
Step 1: Glycine + Lipoylprotein <=> [Protein]-S8-aminomethyldihydrolipoyllysine + CO2 (R03425, EC 1.4.4.2). Catalysed by glycine cleavage system P protein (glycine dehydrogenase): gcvP (FK178_14390).
Step 2: [Protein]-S8-aminomethyldihydrolipoyllysine + Tetrahydrofolate <=> Dihydrolipoylprotein + 5,10-Methylenetetrahydrofolate + Ammonia (R04125, EC 2.1.2.10). Catalysed by glycine cleavage system T protein (aminomethyltransferase): gcvT (FK178_04750).
Step 3: Dihydrolipoylprotein => Lipoylprotein. Dihydrolipoylprotein + NAD+ <=> Lipoylprotein + NADH + H+ (R03815, EC 1.8.1.4). Catalysed by dihydrolipoyl dehydrogenase: lpdA.
Step 4: From the substrate of step 2: Glycine + Tetrahydrofolate => Ammonia + 5,10-Methylenetetrahydrofolate. Glycine + Tetrahydrofolate + NAD+ <=> 5,10-Methylenetetrahydrofolate + Ammonia + CO2 + NADH + H+ (R01221, EC 1.4.1.27). Catalysed by glycine cleavage system P protein (glycine dehydrogenase): gcvP; dihydrolipoyl dehydrogenase: lpdA; glycine cleavage system T protein (aminomethyltransferase): gcvT; glycine cleavage system H protein: gcvH (FK178_10330).

Reaction sequence 5:
Step 1: Acetyl-CoA <=> Acetyl phosphate. Acetyl-CoA + Orthophosphate <=> CoA + Acetyl phosphate (R00230, EC 2.3.1.8). Catalysed by phosphate acetyltransferase: FK178_04855.
Step 2: Acetyl phosphate <=> Acetate. ATP + Acetate <=> ADP + Acetyl phosphate (R00315, EC 2.7.2.1). Catalysed by acetate kinase: FK178_04860.

Reaction sequence 6 (genes listed for only part of it):
Step 1: CO2 + D-Ribulose 1,5-bisphosphate => 3-Phospho-D-glycerate. Reaction R00024. No gene is listed for this step.
Step 2: 3-Phospho-D-glycerate <=> 3-Phospho-D-glyceroyl phosphate. Reaction R01512 (FK178_12420), as in step 7 of reaction sequence 1.
Step 3: 3-Phospho-D-glyceroyl phosphate <=> D-Glyceraldehyde 3-phosphate. Reaction R01061 (gap, FK178_00895, FK178_05205), as in step 6 of reaction sequence 1. Alternatively: Reaction R01063 (FK178_05205), as in step 6 of reaction sequence 1.
Step 4: D-Glyceraldehyde 3-phosphate <=> Glycerone phosphate. Reaction R01015 (FK178_09065), as in step 5 of reaction sequence 1.
Step 5: D-Glyceraldehyde 3-phosphate + Glycerone phosphate <=> D-Fructose 1,6-bisphosphate. Reaction R01068 (fbaA, FK178_07680), as in step 4 of reaction sequence 1.
Step 6: D-Fructose 1,6-bisphosphate => D-Fructose 6-phosphate. D-Fructose 1,6-bisphosphate + H2O <=> D-Fructose 6-phosphate + Orthophosphate (R00762, EC 3.1.3.11). Catalysed by fructose-1,6-bisphosphatase I: FK178_13580.
Step 7: D-Fructose 6-phosphate + D-Glyceraldehyde 3-phosphate <=> D-Erythrose 4-phosphate + D-Xylulose 5-phosphate. Reaction R01067 (FK178_00760, FK178_00765), as in step 1 of reaction sequence 3.
Step 8: D-Erythrose 4-phosphate + Glycerone phosphate => Sedoheptulose 1,7-bisphosphate. Sedoheptulose 1,7-bisphosphate <=> Glycerone phosphate + D-Erythrose 4-phosphate (R01829, EC 4.1.2.13). Catalysed by fructose-bisphosphate aldolase, class II: fbaA; fructose-bisphosphate aldolase, class I: FK178_07680.
Step 9: From the product of step 7: D-Erythrose 4-phosphate + D-Fructose 6-phosphate <=> Sedoheptulose 7-phosphate + D-Glyceraldehyde 3-phosphate. Reaction R08575 (fsa), as in step 2 of reaction sequence 3.
Step 10: From the product of step 8: Sedoheptulose 1,7-bisphosphate => Sedoheptulose 7-phosphate. Reaction R01845. No gene is listed for this step.
Step 11: Sedoheptulose 7-phosphate + D-Glyceraldehyde 3-phosphate <=> D-Ribose 5-phosphate + D-Xylulose 5-phosphate. Reaction R01641 (FK178_00760, FK178_00765), as in step 3 of reaction sequence 3.
Step 12: D-Ribose 5-phosphate <=> D-Ribulose 5-phosphate. Reaction R01056 (rpiB), as in step 5 of reaction sequence 3.
Step 13: From the product of step 11: D-Xylulose 5-phosphate <=> D-Ribulose 5-phosphate. Reaction R01529 (FK178_00020, rpe), as in step 4 of reaction sequence 3.
Step 14: D-Ribulose 5-phosphate => D-Ribulose 1,5-bisphosphate. Reaction R01523. No gene is listed for this step.

Reaction sequence 7 (genes listed for only part of it):
Step 1: beta-D-Glucose 6-phosphate => D-Glucono-1,5-lactone 6-phosphate. Reaction R02736 or R10907. No gene is listed for this step.
Step 2: D-Glucono-1,5-lactone 6-phosphate => 6-Phospho-D-gluconate. D-Glucono-1,5-lactone 6-phosphate + H2O <=> 6-Phospho-D-gluconate (R02035, EC 3.1.1.31). Catalysed by 6-phosphogluconolactonase: FK178_04555.
Step 3: 6-Phospho-D-gluconate => D-Ribulose 5-phosphate. 6-Phospho-D-gluconate + NADP+ <=> D-Ribulose 5-phosphate + CO2 + NADPH + H+ (R01528, EC 1.1.1.44). Catalysed by 6-phosphogluconate dehydrogenase: gnd (FK178_15345). Alternatively: 6-Phospho-D-gluconate + NAD+ <=> D-Ribulose 5-phosphate + CO2 + NADH + H+ (R10221, EC 1.1.1.343). Catalysed by 6-phosphogluconate dehydrogenase: gnd.
Step 4: D-Ribulose 5-phosphate <=> D-Xylulose 5-phosphate. Reaction R01529 (FK178_00020, rpe), as in step 4 of reaction sequence 3.
Step 5: From the product of step 3: D-Ribulose 5-phosphate <=> D-Ribose 5-phosphate. Reaction R01056 (rpiB), as in step 5 of reaction sequence 3.
Step 6: D-Ribose 5-phosphate + D-Xylulose 5-phosphate <=> Sedoheptulose 7-phosphate + D-Glyceraldehyde 3-phosphate. Reaction R01641 (FK178_00760, FK178_00765), as in step 3 of reaction sequence 3.
Step 7: Sedoheptulose 7-phosphate + D-Glyceraldehyde 3-phosphate <=> D-Erythrose 4-phosphate + D-Fructose 6-phosphate. Reaction R08575 (fsa), as in step 2 of reaction sequence 3.
Step 8: D-Erythrose 4-phosphate + D-Xylulose 5-phosphate <=> D-Fructose 6-phosphate + D-Glyceraldehyde 3-phosphate. Reaction R01067 (FK178_00760, FK178_00765), as in step 1 of reaction sequence 3.
Step 9: D-Fructose 6-phosphate <=> alpha-D-Glucose 6-phosphate. Reaction R13199 (FK178_12960), as in step 2 of reaction sequence 1.
Step 10: alpha-D-Glucose 6-phosphate <=> beta-D-Glucose 6-phosphate (R02739, EC 5.3.1.9). Catalysed by glucose-6-phosphate isomerase: FK178_12960.

Reaction sequence 8:
Step 1: Propanoyl-CoA => (S)-Methylmalonyl-CoA. ATP + Propanoyl-CoA + HCO3- <=> ADP + Orthophosphate + (S)-Methylmalonyl-CoA (R01859, EC 6.4.1.3). Catalysed by propionyl-CoA carboxylase beta subunit: FK178_06150.
Step 2: (S)-Methylmalonyl-CoA => (R)-Methylmalonyl-CoA. (R)-Methylmalonyl-CoA <=> (S)-Methylmalonyl-CoA (R02765, EC 5.1.99.1). Catalysed by methylmalonyl-CoA/ethylmalonyl-CoA epimerase: mce (FK178_12170).
Step 3: (R)-Methylmalonyl-CoA <=> Succinyl-CoA (R00833, EC 5.4.99.2). Catalysed by methylmalonyl-CoA mutase: FK178_06510, scpA (FK178_06515).

Reaction sequence 9 (genes listed for only part of it):
Step 1: 3-Phospho-D-glycerate => 3-Phosphonooxypyruvate. 3-Phospho-D-glycerate + NAD+ <=> 3-Phosphonooxypyruvate + NADH + H+ (R01513, EC 1.1.1.95). Catalysed by D-3-phosphoglycerate dehydrogenase / 2-oxoglutarate reductase: FK178_04935, serA (FK178_06215), FK178_08445, FK178_13540.
Step 2: 3-Phosphonooxypyruvate => O-Phospho-L-serine. O-Phospho-L-serine + 2-Oxoglutarate <=> 3-Phosphonooxypyruvate + L-Glutamate (R04173, EC 2.6.1.52). Catalysed by phosphoserine aminotransferase: serC (FK178_04930).
Step 3: O-Phospho-L-serine => L-Serine. Reaction R00582. No gene is listed for this step.

Further reactions:
Acetyl-CoA => Malonyl-CoA. ATP + Acetyl-CoA + HCO3- <=> ADP + Orthophosphate + Malonyl-CoA (R00742, EC 6.4.1.2). Catalysed by acetyl-CoA carboxylase, biotin carboxylase subunit: accC (FK178_12105); acetyl-CoA carboxylase carboxyl transferase subunit alpha: FK178_00785; acetyl-CoA carboxylase carboxyl transferase subunit beta: FK178_00055; acetyl-CoA carboxylase biotin carboxyl carrier protein: accB (FK178_12110).
Crotonoyl-CoA <=> (S)-3-Hydroxybutanoyl-CoA. (S)-3-Hydroxybutanoyl-CoA <=> Crotonoyl-CoA + H2O (R03026, EC 4.2.1.150). Catalysed by short-chain-enoyl-CoA hydratase: FK178_11755.
(S)-3-Hydroxybutanoyl-CoA <=> Acetoacetyl-CoA. (S)-3-Hydroxybutanoyl-CoA + NAD+ <=> Acetoacetyl-CoA + NADH + H+ (R01975, EC 1.1.1.35). Catalysed by 3-hydroxyacyl-CoA dehydrogenase: FK178_05870.
Acetoacetyl-CoA <=> Acetyl-CoA. 2 Acetyl-CoA <=> CoA + Acetoacetyl-CoA (R00238, EC 2.3.1.9). Catalysed by acetyl-CoA C-acetyltransferase: FK178_04710.
(2S)-Ethylmalonyl-CoA <=> (2R)-Ethylmalonyl-CoA (R09979, EC 5.1.99.1). Catalysed by methylmalonyl-CoA/ethylmalonyl-CoA epimerase: mce.
Hydrogen peroxide => Oxygen. 2 Hydrogen peroxide <=> Oxygen + 2 H2O (R00009, EC 1.11.1.6). Catalysed by catalase: FK178_03805.
Glycine => L-Serine. 5,10-Methylenetetrahydrofolate + Glycine + H2O <=> Tetrahydrofolate + L-Serine (R00945, EC 2.1.2.1). Catalysed by glycine hydroxymethyltransferase: FK178_07160.
Coenzyme M 7-mercaptoheptanoylthreonine-phosphate heterodisulfide => Coenzyme B + Coenzyme M. Coenzyme M 7-mercaptoheptanoylthreonine-phosphate heterodisulfide + Dihydromethanophenazine <=> Coenzyme B + Coenzyme M + Methanophenazine (R04540, EC 1.8.98.1). Catalysed by heterodisulfide reductase subunit D: FK178_04225.
Acetate => Acetyl-CoA. ATP + Acetate + CoA <=> AMP + Diphosphate + Acetyl-CoA (R00235, EC 6.2.1.1). Catalysed by acetyl-CoA synthetase: acs (FK178_02920).
Formate + Tetrahydrofolate => 10-Formyltetrahydrofolate. Tetrahydrofolate + Formate + ATP <=> ADP + Orthophosphate + 10-Formyltetrahydrofolate (R00943, EC 6.3.4.3). Catalysed by formate--tetrahydrofolate ligase: FK178_01200.
10-Formyltetrahydrofolate => 5,10-Methenyltetrahydrofolate. 5,10-Methenyltetrahydrofolate + H2O <=> 10-Formyltetrahydrofolate + H+ (R01655, EC 3.5.4.9). Catalysed by methylenetetrahydrofolate dehydrogenase (NADP+) / methenyltetrahydrofolate cyclohydrolase: FK178_14760.
5,10-Methenyltetrahydrofolate => 5,10-Methylenetetrahydrofolate. 5,10-Methylenetetrahydrofolate + NADP+ <=> 5,10-Methenyltetrahydrofolate + NADPH (R01220, EC 1.5.1.5). Catalysed by methylenetetrahydrofolate dehydrogenase (NADP+) / methenyltetrahydrofolate cyclohydrolase: FK178_14760.
5,10-Methylenetetrahydrofolate => 5-Methyltetrahydrofolate. 5-Methyltetrahydrofolate + NAD+ <=> 5,10-Methylenetetrahydrofolate + NADH + H+ (R07168, EC 1.5.1.54). Catalysed by methylenetetrahydrofolate reductase (NADH): metF (FK178_09330).
Oxaloacetate => Phosphoenolpyruvate. ATP + Oxaloacetate <=> ADP + Phosphoenolpyruvate + CO2 (R00341, EC 4.1.1.49). Catalysed by phosphoenolpyruvate carboxykinase (ATP): pckA (FK178_13920).
(S)-Malate <=> Pyruvate + CO2. (S)-Malate + NADP+ <=> Pyruvate + CO2 + NADPH + H+ (R00216, EC 1.1.1.40). Catalysed by malate dehydrogenase (oxaloacetate-decarboxylating)(NADP+): FK178_10345.
L-Serine => O-Acetyl-L-serine. L-Serine + Acetyl-CoA <=> O-Acetyl-L-serine + CoA (R00586, EC 2.3.1.30). Catalysed by serine O-acetyltransferase: FK178_01790, FK178_04595.
D-Ribose 5-phosphate <=> 5-Phospho-alpha-D-ribose 1-diphosphate. ATP + D-Ribose 5-phosphate <=> AMP + 5-Phospho-alpha-D-ribose 1-diphosphate (R01049, EC 2.7.6.1). Catalysed by ribose-phosphate pyrophosphokinase: FK178_05170, FK178_13480.
Pyruvate => Acetyl-CoA. Pyruvate + CoA + NAD+ <=> Acetyl-CoA + CO2 + NADH + H+ (R00209, EC 1.2.1.104). Catalysed by pyruvate dehydrogenase E1 component subunit alpha: pdhA (FK178_14325); pyruvate dehydrogenase E1 component subunit beta: FK178_09510; dihydrolipoyl dehydrogenase: lpdA; pyruvate dehydrogenase E2 component (dihydrolipoyllysine-residue acetyltransferase): FK178_14330.
(S)-3-Hydroxybutanoyl-CoA <=> Acetoacetyl-CoA. (S)-3-Hydroxybutanoyl-CoA + NADP+ <=> Acetoacetyl-CoA + NADPH + H+ (R01976, EC 1.1.1.157). Catalysed by 3-hydroxybutyryl-CoA dehydrogenase: FK178_01100.
2-Oxoglutarate => Succinyl-CoA. 2-Oxoglutarate + CoA + NAD+ <=> Succinyl-CoA + CO2 + NADH + H+ (R08549, EC 1.2.1.105). Catalysed by 2-oxoglutarate dehydrogenase E1 component: FK178_13785; dihydrolipoyl dehydrogenase: lpdA; 2-oxoglutarate dehydrogenase E2 component (dihydrolipoamide succinyltransferase): FK178_07755, odhB.
alpha-D-Glucose 6-phosphate <=> beta-D-Fructose 6-phosphate (R02740, EC 5.3.1.9). Catalysed by glucose-6-phosphate isomerase: FK178_12960.

The pathway described above: Carbon metabolism - Antarcticibacterium arcticum
KEGG pathway anp01200
Class: Pathway map

Carbon metabolism is the most basic aspect of life. This map presents an overall view of central carbon metabolism, where the number of carbons is shown for each compound denoted by a circle, excluding a cofactor (CoA, CoM, THF, or THMPT) that is replaced by an asterisk. The map contains carbon utilization pathways of glycolysis (map00010), pentose phosphate pathway (map00030), and citrate cycle (map00020), and six known carbon fixation pathways (map00710 and map00720) as well as some pathways of methane metabolism (map00680). The six carbon fixation pathways are: (1) reductive pentose phosphate cycle (Calvin cycle) in plants and cyanobacteria that perform oxygenic photosynthesis, (2) reductive citrate cycle in photosynthetic green sulfur bacteria and some chemolithoautotrophs, (3) 3-hydroxypropionate bi-cycle in photosynthetic green nonsulfur bacteria, two variants of 4-hydroxybutyrate pathways in Crenarchaeota called (4) hydroxypropionate-hydroxybutyrate cycle and (5) dicarboxylate-hydroxybutyrate cycle, and (6) reductive acetyl-CoA pathway in methanogenic bacteria.

Modules complete in this genome:
Citrate cycle, first carbon oxidation, oxaloacetate => 2-oxoglutarate (M00010)
Citrate cycle, second carbon oxidation, 2-oxoglutarate => oxaloacetate (M00011)
Glycolysis, core module involving three-carbon compounds (M00002)
PRPP biosynthesis, ribose-5P => PRPP (M00005)
Glycolysis (Embden-Meyerhof pathway), glucose => pyruvate (M00001)
Pentose phosphate pathway, non-oxidative phase, fructose-6P => ribose-5P (M00007)
Citrate cycle (TCA cycle, Krebs cycle) (M00009)
Glycine cleavage system (M00621)
Phosphate acetyltransferase-acetate kinase pathway, acetyl-CoA => acetate (M00579)
Pyruvate oxidation, pyruvate => acetyl-CoA (M00307)
